Streptomycin biosynthesis - Achromobacter sp. 77
KEGG pathway acho00521
Organism: Achromobacter sp. 77 (Prokaryotes > Bacteria > Betaproteobacteria > Achromobacter)
The steps and any description are KEGG's general ones. This genome's genes are matched to them by orthology.
Class: Metabolism > Biosynthesis of other secondary metabolites

Streptomycin is an aminocyclitol-aminoglycoside antibiotic produced by Streptomyces griseus. Streptomycin consists of aminocyclitol (streptidine), 6-deoxyhexose (streptose), and N-methyl-L-glucosamine moieties, which are formed by independent biosynthetic pathways. All of the moieties are derived from D-glucose. The streptidine moiety is synthesized via myo-inositol, which is then oxidized at C-1 and transaminated to give scyllo-inosamine. After phosphorylation, the compound is transamidinated by arginine. The same procedure is repeated at the C-3 position. The streptose moiety is made from D-glucose via a dTDP-glucose pathway. The exact biosynthetic route for the N-methyl-L-glucosamine moiety is unknown, though the biosynthetic gene cluster have been proposed.

dTDP-L-Rha biosynthesis, Glc-1P => dTDP-L-Rha (module M00793, complete in this genome)
(1) D-Glucose 1-phosphate => dTDP-glucose. dTTP + D-Glucose 1-phosphate <=> Diphosphate + dTDP-glucose (R02328, EC 2.7.7.24). Catalysed by glucose-1-phosphate thymidylyltransferase: rfbA (H4P35_26255).
(2) dTDP-glucose => dTDP-4-oxo-6-deoxy-D-glucose. dTDP-glucose <=> dTDP-4-oxo-6-deoxy-D-glucose + H2O (R06513, EC 4.2.1.46). Catalysed by dTDP-glucose 4,6-dehydratase: rfbB (H4P35_26260).
(3) dTDP-4-oxo-6-deoxy-D-glucose <=> dTDP-4-dehydro-beta-L-rhamnose (R06514, EC 5.1.3.13). Catalysed by dTDP-4-dehydrorhamnose 3,5-epimerase: H4P35_10615, rfbC (H4P35_26250).
(4) dTDP-4-dehydro-beta-L-rhamnose => dTDP-L-rhamnose. dTDP-L-rhamnose + NADP+ <=> dTDP-4-dehydro-beta-L-rhamnose + NADPH + H+ (R02777, EC 1.1.1.133). Catalysed by dTDP-4-dehydrorhamnose reductase: rfbD (H4P35_26070), H4P35_26190.

Further reactions
D-Glucose 1-phosphate <=> D-Glucose 6-phosphate (R08639, EC 5.4.2.2). Catalysed by phosphomannomutase / phosphoglucomutase: H4P35_17320, H4P35_22950.
1D-myo-Inositol 3-phosphate => myo-Inositol. 1D-myo-Inositol 3-phosphate + H2O <=> myo-Inositol + Orthophosphate (R01187, EC 3.1.3.25). Catalysed by myo-inositol-1(or 4)-monophosphatase: H4P35_03615, H4P35_17770.

Compounds on the reference map, across all species
D-Glucose; D-Glucose 6-phosphate; D-Glucose 1-phosphate; myo-Inositol; Streptomycin; dTDP-4-dehydro-beta-L-rhamnose; 2,4,6/3,5-Pentahydroxycyclohexanone; dTDP-glucose; Streptidine 6-phosphate; Streptomycin 6-phosphate; 1-Amino-1-deoxy-scyllo-inositol; Dihydrostreptomycin 6-phosphate; 1-Amino-1-deoxy-scyllo-inositol 4-phosphate; 1-Guanidino-1-deoxy-scyllo-inositol 4-phosphate; 1D-1-Guanidino-3-amino-1,3-dideoxy-scyllo-inositol; dTDP-L-rhamnose; dTDP-L-dihydrostreptose; 1D-myo-Inositol 3-phosphate; 1-Guanidino-1-deoxy-scyllo-inositol; 1D-1-Guanidino-1-deoxy-3-dehydro-scyllo-inositol; O-(1->4)-alpha-L-Dihydrostreptosyl-streptidine 6-phosphate; NDP-N-methyl-L-glucosamine; N1-Amidinostreptamine 6-phosphate; dTDP-4-oxo-6-deoxy-D-glucose

Modules complete in this genome
dTDP-L-Rha biosynthesis, Glc-1P => dTDP-L-Rha (M00793)

Drugs
Streptomycin (INN)

Related pathways
Polyketide sugar unit biosynthesis
